Pathway: Folate biosynthesis - Ralstonia solanacearum UY031
KEGG pathway rsy00790
Organism: Ralstonia solanacearum UY031 (Prokaryotes > Bacteria > Betaproteobacteria > Ralstonia)
Projected from a reference pathway through KEGG orthologs, so not all of it need apply to this organism.
Only part of this genome's gene assignments is listed here.
Class: Metabolism > Metabolism of cofactors and vitamins

[Tetrahydrofolate biosynthesis, GTP => THF (module M00126, complete in this genome)]
1. GTP => Formamidopyrimidine nucleoside triphosphate. GTP + H2O <=> Formamidopyrimidine nucleoside triphosphate (R00428, EC 3.5.4.16). Catalysed by GTP cyclohydrolase IB: RSUY_12350.
2. Formamidopyrimidine nucleoside triphosphate => 2,5-Diaminopyrimidine nucleoside triphosphate. Formamidopyrimidine nucleoside triphosphate + H2O <=> 2,5-Diaminopyrimidine nucleoside triphosphate + Formate (R05046, EC 3.5.4.16). Catalysed by GTP cyclohydrolase IB: RSUY_12350.
3. 2,5-Diaminopyrimidine nucleoside triphosphate <=> 2,5-Diamino-6-(5'-triphosphoryl-3',4'-trihydroxy-2'-oxopentyl)-amino-4-oxopyrimidine (R05048, EC 3.5.4.16). Catalysed by GTP cyclohydrolase IB: RSUY_12350.
4. 2,5-Diamino-6-(5'-triphosphoryl-3',4'-trihydroxy-2'-oxopentyl)-amino-4-oxopyrimidine => 7,8-Dihydroneopterin 3'-triphosphate. 7,8-Dihydroneopterin 3'-triphosphate + H2O <=> 2,5-Diamino-6-(5'-triphosphoryl-3',4'-trihydroxy-2'-oxopentyl)-amino-4-oxopyrimidine (R04639, EC 3.5.4.16). Catalysed by GTP cyclohydrolase IB: RSUY_12350.
5. 7,8-Dihydroneopterin 3'-triphosphate => Dihydroneopterin phosphate. 7,8-Dihydroneopterin 3'-triphosphate + H2O <=> Dihydroneopterin phosphate + Diphosphate (R04638, EC 3.6.1.67). Catalysed by dihydroneopterin triphosphate diphosphatase: nudB (RSUY_28010).
6. Dihydroneopterin phosphate => 7,8-Dihydroneopterin. Reaction R04621.
* Alternative to steps 5-6: 7,8-Dihydroneopterin 3'-triphosphate => 7,8-Dihydroneopterin. 7,8-Dihydroneopterin 3'-triphosphate + 3 H2O <=> 7,8-Dihydroneopterin + 3 Orthophosphate (R04620, EC 3.1.3.1). Catalysed by alkaline phosphatase: phoA_1 (RSUY_31460), phoA_2 (RSUY_31470).
7. 7,8-Dihydroneopterin => 6-(Hydroxymethyl)-7,8-dihydropterin. 7,8-Dihydroneopterin <=> Glycolaldehyde + 6-(Hydroxymethyl)-7,8-dihydropterin (R03504, EC 4.1.2.25). Catalysed by 7,8-dihydroneopterin aldolase/epimerase/oxygenase: RSUY_30900.
8. 6-(Hydroxymethyl)-7,8-dihydropterin => 6-Hydroxymethyl-7,8-dihydropterin diphosphate. ATP + 6-(Hydroxymethyl)-7,8-dihydropterin <=> AMP + 6-Hydroxymethyl-7,8-dihydropterin diphosphate (R03503, EC 2.7.6.3). Catalysed by 2-amino-4-hydroxy-6-hydroxymethyldihydropteridine diphosphokinase: folK (RSUY_08330).
9. From the product of step 7: 6-(Hydroxymethyl)-7,8-dihydropterin => Dihydropteroate. 6-(Hydroxymethyl)-7,8-dihydropterin + 4-Aminobenzoate <=> Dihydropteroate + H2O (R03066, EC 2.5.1.15). Catalysed by dihydropteroate synthase: folP (RSUY_21970).
10. From the product of step 8: 6-Hydroxymethyl-7,8-dihydropterin diphosphate => Dihydropteroate. 6-Hydroxymethyl-7,8-dihydropterin diphosphate + 4-Aminobenzoate <=> Diphosphate + Dihydropteroate (R03067, EC 2.5.1.15). Catalysed by dihydropteroate synthase: folP.
11. Dihydropteroate => Dihydrofolate. ATP + Dihydropteroate + L-Glutamate <=> ADP + Orthophosphate + Dihydrofolate (R02237, EC 6.3.2.12, 6.3.2.17). Catalysed by dihydrofolate synthase / folylpolyglutamate synthase: folC (RSUY_22860).
12. Dihydrofolate <=> Tetrahydrofolate. Tetrahydrofolate + NAD+ <=> Dihydrofolate + NADH + H+ (R00936, EC 1.5.1.3). Catalysed by dihydrofolate reductase: dfrA (RSUY_13650). Alternatively: Tetrahydrofolate + NADP+ <=> Dihydrofolate + NADPH + H+ (R00939, EC 1.5.1.3). Catalysed by dihydrofolate reductase: dfrA.

[PreQ1 biosynthesis, GTP => 7-Aminomethyl-7-deazaguanine (module M00988, complete in this genome)]
1. GTP => Formamidopyrimidine nucleoside triphosphate. Reaction R00428 (RSUY_12350), as in step 1 of module M00126.
2. Formamidopyrimidine nucleoside triphosphate => 2,5-Diaminopyrimidine nucleoside triphosphate. Reaction R05046 (RSUY_12350), as in step 2 of module M00126.
3. 2,5-Diaminopyrimidine nucleoside triphosphate => 2,5-Diamino-6-(5'-triphosphoryl-3',4'-trihydroxy-2'-oxopentyl)-amino-4-oxopyrimidine. Reaction R05048 (RSUY_12350), as in step 3 of module M00126.
4. 2,5-Diamino-6-(5'-triphosphoryl-3',4'-trihydroxy-2'-oxopentyl)-amino-4-oxopyrimidine => 7,8-Dihydroneopterin 3'-triphosphate. Reaction R04639 (RSUY_12350), as in step 4 of module M00126.
5. 7,8-Dihydroneopterin 3'-triphosphate => 6-Carboxy-5,6,7,8-tetrahydropterin. 7,8-Dihydroneopterin 3'-triphosphate + H2O <=> 6-Carboxy-5,6,7,8-tetrahydropterin + Acetaldehyde + Triphosphate (R09959, EC 4.1.2.50). Catalysed by 6-pyruvoyltetrahydropterin/6-carboxytetrahydropterin synthase: queD (RSUY_18910).
6. 6-Carboxy-5,6,7,8-tetrahydropterin => 7-Carboxy-7-carbaguanine. Reaction R10002.
7. 7-Carboxy-7-carbaguanine => 7-Cyano-7-carbaguanine. 2 ATP + Ammonia + 7-Carboxy-7-carbaguanine <=> 2 AMP + 2 Diphosphate + 7-Cyano-7-carbaguanine (R09978, EC 6.3.4.20). Catalysed by 7-cyano-7-deazaguanine synthase: queC (RSUY_09560).
8. 7-Cyano-7-carbaguanine => 7-Aminomethyl-7-carbaguanine. Reaction R07605.

[Molybdenum cofactor biosynthesis, GTP => molybdenum cofactor (module M00880, complete in this genome)]
1. GTP => (8S)-3',8-Cyclo-7,8-dihydroguanosine 5'-triphosphate. GTP + S-Adenosyl-L-methionine + Reduced acceptor <=> (8S)-3',8-Cyclo-7,8-dihydroguanosine 5'-triphosphate + 5'-Deoxyadenosine + L-Methionine + Acceptor (R09394, EC 4.1.99.22). Catalysed by GTP 3',8-cyclase: moaA (RSUY_14580).
2. (8S)-3',8-Cyclo-7,8-dihydroguanosine 5'-triphosphate => Precursor Z. (8S)-3',8-Cyclo-7,8-dihydroguanosine 5'-triphosphate + H2O <=> Precursor Z + Diphosphate (R11372, EC 4.6.1.17). Catalysed by cyclic pyranopterin monophosphate synthase: moaC (RSUY_26960).
3. Precursor Z => Molybdopterin. Precursor Z + 2 Thiocarboxy-[sulfur-carrier protein] <=> Molybdopterin + 2 Sulfur-carrier protein (R09395, EC 2.8.1.12). Catalysed by molybdopterin synthase catalytic subunit: moaE (RSUY_17700).
4. Molybdopterin => Adenylated molybdopterin. ATP + Molybdopterin <=> Diphosphate + Adenylated molybdopterin (R09726, EC 2.7.7.75). Catalysed by molybdopterin adenylyltransferase: mog (RSUY_13620).
5. Adenylated molybdopterin => Molybdoenzyme molybdenum cofactor. Adenylated molybdopterin + Molybdate <=> Molybdoenzyme molybdenum cofactor + AMP + H2O (R09735, EC 2.10.1.1). Catalysed by molybdopterin molybdotransferase: moeA_1 (RSUY_14560), moeA_2 (RSUY_17680).

[Further reactions]
* GTP => 2,5-Diamino-6-(5-phospho-D-ribosylamino)pyrimidin-4(3H)-one. GTP + 4 H2O <=> Formate + 2,5-Diamino-6-(5-phospho-D-ribosylamino)pyrimidin-4(3H)-one + 2 Orthophosphate (R00425, EC 3.5.4.25). Catalysed by GTP cyclohydrolase II: ribA (RSUY_44260); 3,4-dihydroxy 2-butanone 4-phosphate synthase / GTP cyclohydrolase II: RSUY_09320.
* 7,8-Dihydroneopterin 3'-triphosphate => 6-Pyruvoyltetrahydropterin. 7,8-Dihydroneopterin 3'-triphosphate <=> 6-Pyruvoyltetrahydropterin + Triphosphate (R04286, EC 4.2.3.12). Catalysed by 6-pyruvoyltetrahydropterin/6-carboxytetrahydropterin synthase: queD.
* 7,8-Dihydroneopterin => 7,8-Dihydroxanthopterin. 7,8-Dihydroneopterin + Oxygen <=> 7,8-Dihydroxanthopterin + Formate + Glycolaldehyde (R11037, EC 1.13.11.81). Catalysed by 7,8-dihydroneopterin aldolase/epimerase/oxygenase: RSUY_30900.
* 7,8-Dihydroneopterin <=> 7,8-Dihydromonapterin (R11073, EC 5.1.99.8). Catalysed by 7,8-dihydroneopterin aldolase/epimerase/oxygenase: RSUY_30900.
* Dihydrofolate <=> Folate. Dihydrofolate + NAD+ <=> Folate + NADH + H+ (R02235, EC 1.5.1.3). Catalysed by dihydrofolate reductase: dfrA.
* Folate => Tetrahydrofolate. Tetrahydrofolate + 2 NAD+ <=> Folate + 2 NADH + 2 H+ (R00937, EC 1.5.1.3). Catalysed by dihydrofolate reductase: dfrA.
* Tetrahydrofolate <=> THF-L-glutamate. ATP + Tetrahydrofolate + L-Glutamate <=> ADP + Orthophosphate + THF-L-glutamate (R00942, EC 6.3.2.17). Catalysed by dihydrofolate synthase / folylpolyglutamate synthase: folC.
* Folate => Tetrahydrofolate. Tetrahydrofolate + 2 NADP+ <=> Folate + 2 NADPH + 2 H+ (R00940, EC 1.5.1.3). Catalysed by dihydrofolate reductase: dfrA.
* Dihydrofolate <=> Folate. Dihydrofolate + NADP+ <=> Folate + NADPH + H+ (R02236, EC 1.5.1.3). Catalysed by dihydrofolate reductase: dfrA.
* Tetrahydrobiopterin => 4a-Hydroxytetrahydrobiopterin. L-Phenylalanine + Tetrahydrobiopterin + Oxygen <=> L-Tyrosine + 4a-Hydroxytetrahydrobiopterin (R07211, EC 1.14.16.1). Catalysed by phenylalanine-4-hydroxylase: phhA (RSUY_01360).
* 4a-Hydroxytetrahydrobiopterin => Dihydrobiopterin. 4a-Hydroxytetrahydrobiopterin <=> Dihydrobiopterin + H2O (R04734, EC 4.2.1.96). Catalysed by 4a-hydroxytetrahydrobiopterin dehydratase: phhB (RSUY_01350).
* 7,8-Dihydrobiopterin => Tetrahydrobiopterin. Tetrahydrobiopterin + NADP+ <=> 7,8-Dihydrobiopterin + NADPH + H+ (R11765, EC 1.5.1.3). Catalysed by dihydrofolate reductase: dfrA.
* Molybdoenzyme molybdenum cofactor => Guanylyl molybdenum cofactor. Molybdoenzyme molybdenum cofactor + GTP <=> Guanylyl molybdenum cofactor + Diphosphate (R11581, EC 2.7.7.77). Catalysed by molybdenum cofactor guanylyltransferase: mobA (RSUY_14570).
* Molybdoenzyme molybdenum cofactor => Cytidylyl molybdenum cofactor. Molybdoenzyme molybdenum cofactor + CTP <=> Cytidylyl molybdenum cofactor + Diphosphate (R11582, EC 2.7.7.76). Catalysed by molybdenum cofactor cytidylyltransferase: pucB (RSUY_34100).
* Chorismate => 4-Amino-4-deoxychorismate. Chorismate + L-Glutamine <=> 4-Amino-4-deoxychorismate + L-Glutamate (R01716, EC 2.6.1.85). Catalysed by para-aminobenzoate synthetase / 4-amino-4-deoxychorismate lyase: pabB (RSUY_08280).
* 4-Amino-4-deoxychorismate => 4-Aminobenzoate. 4-Amino-4-deoxychorismate <=> 4-Aminobenzoate + Pyruvate (R05553, EC 4.1.3.38). Catalysed by para-aminobenzoate synthetase / 4-amino-4-deoxychorismate lyase: pabB.
* THF-polyglutamate <=> THF-polyglutamate. ATP + THF-polyglutamate(n) + L-Glutamate <=> ADP + Orthophosphate + THF-polyglutamate(n+1) (R04241, EC 6.3.2.17). Catalysed by dihydrofolate synthase / folylpolyglutamate synthase: folC.

[Modules complete in this genome]
* Tetrahydrofolate biosynthesis, GTP => THF (M00126)
* Molybdenum cofactor biosynthesis, GTP => molybdenum cofactor (M00880)
* PreQ1 biosynthesis, GTP => 7-Aminomethyl-7-deazaguanine (M00988)
